AGORA2 Cronobacter sakazakii 2151: Fatty acid biosynthesis
Organism: Cronobacter sakazakii 2151
3 reactions and 3 genes.

reaction | equation | compartment | EC | gene rule | PMID
HOPC4OR: 3-Hydroxy-OPC4-CoA :NAD+ Oxidoreductase | 3-Hydroxy-OPC4-CoA + NAD+ <=> 3-Oxo-OPC4-CoA + H+ + NADH | cytosol | - | WP_071602609.1 or UOI_RS0115780 or UOI_RS0103715 | -
HOPC6OR: 3-Hydroxy-OPC6-CoA:NAD+ Oxidoreductase | 3-Hydroxy-OPC6-CoA + NAD+ <=> 3-Oxo-OPC6-CoA + H+ + NADH | cytosol | - | UOI_RS0103715 or UOI_RS0115780 or WP_071602609.1 | -
HOPC8OR: 3-Hydroxy-OPC8-CoA:NAD+ Oxidoreductase | 3-Hydroxy-OPC8-CoA + NAD+ <=> 3-Oxo-OPC8-CoA + H+ + NADH | cytosol | - | WP_071602609.1 or UOI_RS0115780 or UOI_RS0103715 | -